Phosphatidylinositol phosphate metabolism in Homo sapiens
Subsystem of biomass (sysbiolux/ISB705MetabolicNetworkModeling), a genome-scale metabolic model of Homo sapiens. It holds 3 reactions and 4 genes.

- H2O + 1-Phosphatidyl-1D-Myo-Inositol <=> Hydrogen Ion + Phosphatidate + myo-Inositol in the cytosol. Phospholipase D (EC 3.1.4.4), encoded by PLD2.
- H2O + "Phosphatidylinositol 4,5-Bisphosphate" <=> Phosphate + 1-Phosphatidyl-1D-Myo-Inositol 5-Phosphate in the mitochondrion. "Phosphatidylinositol-3,4-Bisphosphate 4-Phosphatase" (EC 3.1.3.66), encoded by OXSM.
- ATP + 1-Phosphatidyl-1D-Myo-Inositol 5-Phosphate => Hydrogen Ion + ADP + "Phosphatidylinositol 4,5-Bisphosphate" in the mitochondrion. 1-Phosphatidylinositol 4-Kinase (EC 2.7.1.67), encoded by PI4KA or PI4KB.